Shewanella_oneidensis_MR-1_SEED_model (yw595/SEED): Glycine cleavage system
Organism: Shewanella oneidensis
3 reactions and 4 genes.

- Glycine + H+ + Lipoylprotein → CO2 + S-Aminomethyldihydrolipoylprotein in the cytosol. glycine:lipoylprotein oxidoreductase (decarboxylating and (EC 1.4.4.2), encoded by peg.729.
- Tetrahydrofolate + S-Aminomethyldihydrolipoylprotein → NH3 + 5-10-Methylenetetrahydrofolate + Dihydrolipolprotein in the cytosol. S-aminomethyldihydrolipoylprotein:(6S)-tetrahydrofolate (EC 2.1.2.10), encoded by peg.727 and peg.728.
- NADH + H+ + Lipoylprotein → NAD + Dihydrolipolprotein in the cytosol. dihydrolipoylprotein:NAD+ oxidoreductase (EC 1.8.1.4), encoded by (peg.402) or (peg.728 and peg.729).